glycine cleavage in an organism or community that the file does not name
Subsystem of HS (PaulineGHG/aucomana), a genome-scale metabolic model of an organism or community that the file does not name. It holds 3 reactions and 7 genes.

- glycine + H+ + a [glycine-cleavage complex H protein] N6-[(R)-lipoyl]-L-lysine <-> a [glycine-cleavage complex H protein] N6-aminomethyldihydrolipoyl-L-lysine + CO2 in the cytosol. glycine dehydrogenase (decarboxylating), encoded by (EcHS_A3062) or (EcHS_A3063) or (EcHS_A3064) or (EcHS_A2756).
- a [glycine-cleavage complex H protein] N6-aminomethyldihydrolipoyl-L-lysine + a tetrahydrofolate <-> a [glycine-cleavage complex H protein] N6-dihydrolipoyl-L-lysine + a 5,10-methylenetetrahydrofolate + ammonium in the cytosol. glycine cleavage system T protein, encoded by (EcHS_A3064) or (EcHS_A2757) or (EcHS_A3063) or (EcHS_A3062).
- a [glycine-cleavage complex H protein] N6-dihydrolipoyl-L-lysine + NAD+ <-> a [glycine-cleavage complex H protein] N6-[(R)-lipoyl]-L-lysine + NADH + H+ in the cytosol. glycine cleavage system H protein, encoded by (EcHS_A0120) or (EcHS_A3063) or (EcHS_A3064) or (EcHS_A3062) or (EcHS_A0117).

Genes: EcHS_A3062, EcHS_A3063, EcHS_A3064, EcHS_A2756, EcHS_A2757, EcHS_A0120, EcHS_A0117